PWY-8404 in an organism or community that the file does not name
Subsystem of B_wexlerae (DriesClose/Validation-PaRMMoSaHN), a genome-scale metabolic model of an organism or community that the file does not name. It holds 23 reactions and 8 genes.

1. 2-phospho-D-glycerate hydro-lyase (phosphoenolpyruvate-forming), EC 4.2.1.11
   2-Phospho-D-glycerate ⇌ H2O + Phosphoenolpyruvate  (cytosol)
   Genes: KMAKEL_01770 or KMAKEL_20325
   KEGG R00658; MetaNetX MNXR97932

2. ATP:pyruvate 2-O-phosphotransferase, EC 2.7.1.40
   H+ + ADP + Phosphoenolpyruvate → Pyruvate + ATP  (cytosol)
   Genes: KMAKEL_13510
   KEGG R00200; MetaNetX MNXR103371

3. GTP:pyruvate 2-O-phosphotransferase, EC 2.7.1.40
   H+ + Phosphoenolpyruvate + GDP → Pyruvate + GTP  (cytosol)
   Genes: KMAKEL_13510
   KEGG R00430; MetaNetX MNXR100460

4. CTP:pyruvate 2-O-phosphotransferase, EC 2.7.1.40
   H+ + Phosphoenolpyruvate + CDP → Pyruvate + CTP  (cytosol)
   Genes: KMAKEL_13510
   KEGG R00572; MetaNetX MNXR103373

5. UTP:pyruvate 2-O-phosphotransferase, EC 2.7.1.40
   H+ + UDP + Phosphoenolpyruvate → Pyruvate + UTP  (cytosol)
   Genes: KMAKEL_13510
   KEGG R00659; MetaNetX MNXR103372

6. ITP:pyruvate 2-O-phosphotransferase, EC 2.7.1.40
   H+ + Phosphoenolpyruvate + IDP → Pyruvate + ITP  (cytosol)
   Genes: KMAKEL_13510
   KEGG R00724; MetaNetX MNXR103374

7. dATP:pyruvate 2-O-phosphotransferase, EC 2.7.1.40
   H+ + Phosphoenolpyruvate + dADP → Pyruvate + dATP  (cytosol)
   Genes: KMAKEL_13510
   KEGG R01138; MetaNetX MNXR97145

8. dGTP:pyruvate 2-O-phosphotransferase, EC 2.7.1.40
   H+ + Phosphoenolpyruvate + dGDP → Pyruvate + dGTP  (cytosol)
   Genes: KMAKEL_13510
   KEGG R01858; MetaNetX MNXR95613

9. NTP:pyruvate O2-phosphotransferase, EC 2.7.1.40
   H+ + Phosphoenolpyruvate + NDP → Pyruvate + NTP  (cytosol)
   Genes: KMAKEL_13510
   KEGG R02320; MetaNetX MNXR107441

10. ATP:D-fructose 1-phosphotransferase, EC 2.7.1.3
   ATP + D-Fructose → H+ + ADP + D-fructose-1-phosphate  (cytosol)
   KEGG R00866; MetaNetX MNXR100936

11. D-Fructose 1-phosphate D-glyceraldehyde-3-phosphate-lyase, EC 4.1.2.13, 4.1.2.7
   D-fructose-1-phosphate ⇌ Glycerone-phosphate + D-Glyceraldehyde  (cytosol)
   Genes: KMAKEL_03410
   KEGG R02568; MetaNetX MNXR99460

12. D-glyceraldehyde-3-phosphate aldose-ketose-isomerase, EC 5.3.1.1
   Glyceraldehyde3-phosphate ⇌ Glycerone-phosphate  (cytosol)
   Genes: KMAKEL_15715
   KEGG R01015; MetaNetX MNXR104918

13. D-fructose-1,6-bisphosphate D-glyceraldehyde-3-phosphate-lyase (glycerone-phosphate-forming), EC 4.1.2.13, 4.1.2.7
   D-fructose-1,6-bisphosphate ⇌ Glycerone-phosphate + Glyceraldehyde3-phosphate  (cytosol)
   Genes: KMAKEL_03410
   KEGG R01068; MetaNetX MNXR99459

14. Sedoheptulose 1,7-bisphosphate D-glyceraldehyde-3-phosphate-lyase, EC 4.1.2.13, 4.1.2.7
   Sedoheptulose 1,7-bisphosphate ⇌ Glycerone-phosphate + D-Erythrose4-phosphate  (cytosol)
   Genes: KMAKEL_03410
   KEGG R01829; MetaNetX MNXR99461

15. beta-D-fructose-1,6-bisphosphate D-glyceraldehyde-3-phosphate-lyase (glycerone-phosphate-forming), EC 4.1.2.13, 4.1.2.7
   1,6-di-O-phosphonato-beta-D-fructofuranose ⇌ Glycerone-phosphate + Glyceraldehyde3-phosphate  (cytosol)
   Genes: KMAKEL_03410

16. D-Glyceraldehyde-3-phosphate:NAD+ oxidoreductase(phosphorylating), EC 1.2.1.12
   Phosphate + NAD + Glyceraldehyde3-phosphate ⇌ H+ + NADH + 1,3-Bisphospho-D-glycerate  (cytosol)
   Genes: KMAKEL_15705
   KEGG R01061; MetaNetX MNXR100040

17. ATP:3-phospho-D-glycerate 1-phosphotransferase, EC 2.7.2.3
   ATP + 3-Phosphoglycerate ⇌ ADP + 1,3-Bisphospho-D-glycerate  (cytosol)
   Genes: KMAKEL_15710
   KEGG R01512; MetaNetX MNXR102538

18. ATP:D-glyceraldehyde 3-phosphotransferase, EC 2.7.1.28
   ATP + D-Glyceraldehyde → H+ + ADP + Glyceraldehyde3-phosphate  (cytosol)
   KEGG R01059; MetaNetX MNXR104940

19. 2,3-bisphospho-D-glycerate 2-phosphohydrolase, EC 5.4.2.11, 3.1.3.13
   H2O + DPG → Phosphate + 2 H+ + 3-Phosphoglycerate  (cytosol)

20. 2-Phospho-D-glycerate 2,3-phosphomutase, EC 5.4.2.12
   2-Phospho-D-glycerate ⇌ 3-Phosphoglycerate  (cytosol)
   Genes: KMAKEL_15750
   KEGG R01518; MetaNetX MNXR102547

21. ATP:sedoheptulose 1-phosphotransferase, EC 2.7.1.3
   ATP + Volemulose → ADP + Sedoheptulose 1-phosphate  (cytosol)
   KEGG R03819; MetaNetX MNXR108451

22. 3-Phospho-D-erythronate hydro-lyase, EC 4.2.1.11
   3-Phospho-D-erythronate ⇌ H2O + Phosphoenol-4-deoxy-3-tetrulosonate  (cytosol)
   Genes: KMAKEL_01770 or KMAKEL_20325
   KEGG R04206; MetaNetX MNXR108733

23. ATP:sedoheptulose 1-phosphotransferase, EC 2.7.1.3
   ATP + beta-D-Sedoheptulose → ADP + Sedoheptulose 1-phosphate  (cytosol)

Genes: KMAKEL_13510, KMAKEL_01770, KMAKEL_20325, KMAKEL_15715, KMAKEL_15705, KMAKEL_03410, KMAKEL_15710, KMAKEL_15750